Generated by homology with MetaCyc database (JunGeng/Microbiota-D3): formaldehyde oxidation VII (THF pathway)
Organism: Bacteroides thetaiotaomicron
3 reactions and 3 genes.

reaction | equation | compartment | EC | gene rule | PMID
NADP-dependent methylene tetrahydrofolate dehydrogenase;NADP+-dependent methylenetetrahydrofolate dehydrogenase;NADP-dependent methylenetetrahydrofolate dehydrogenase;5,10-methylenetetrahydrofolate:NADP+ oxidoreductase | (-)CH2H4folate + NADP+ ⇌ 5-10-METHENYL-THF-GLU-N + NADPH | system | 1.5.1.5 | NP_810520.1 | -
methenyl tetrahydrofolate cyclohydrolase;methenyltetrahydrofolate cyclohydrolase;5,10-methenyltetrahydrofolate 5-hydrolase (decyclizing);5,10-methenyl-tetrahydropteroyl-[gamma-Glu] 5-hydrolase (decyclizing) | 5-10-METHENYL-THF-GLU-N + H2O ⇌ FORMYL-THF-GLU-N + H+ | system | 3.5.4.9 | NP_810520.1 or NP_811603.1 | -
10-formyltetrahydrofolate hydrolase;formyltetrahydrofolate deformylase | FORMYL-THF-GLU-N + H2O → formate + H+ + H4PteGlun | system | 3.5.1.10 | NP_810294.1 | -